GCA_006742065.1 (dienerlab/2026_strain_course): UTP and CTP dephosphorylation I
Organism: an organism or community that the file does not name
23 reactions and 17 genes.

reaction | equation | compartment | EC | gene rule | PMID
rxn00062_c0: ATP phosphohydrolase (protein-secreting) | H2O + ATP => Phosphate + H+ + ADP | cytosol | 7.1.2.2 | AP019716_1_1082 or AP019716_1_420 or AP019716_1_1766 or AP019716_1_2068 or AP019716_1_2132 or AP019716_1_2152 or AP019716_1_2362 or AP019716_1_2780 or AP019716_1_2975 or AP019716_1_3200 or AP019716_1_736 or AP019717_1_501 or AP019717_1_607 or AP019717_1_76 or AP019717_1_78 | -
rxn00116_c0: UDP phosphohydrolase | H2O + UDP => Phosphate + 2 H+ + UMP | cytosol | 3.6.1.6 | - | -
rxn00120_c0: UTP phosphohydrolase | H2O + UTP => Phosphate + H+ + UDP | cytosol | 3.6.1.15 | - | -
rxn00236_c0: GDP phosphohydrolase | H2O + GDP => Phosphate + 2 H+ + GMP | cytosol | 3.6.1.6 | - | -
rxn00241_c0: GTP phosphohydrolase (vesicle-releasing) | H2O + GTP => Phosphate + H+ + GDP | cytosol | 3.6.1.15 | - | -
rxn00410_c0: UTP:ammonia ligase(ADP-forming) | NH3 + ATP + UTP => Phosphate + 2 H+ + ADP + CTP | cytosol | 6.3.4.2 | AP019716_1_401 | -
rxn00408_c0: CTP phosphohydrolase | H2O + CTP => Phosphate + H+ + CDP | cytosol | 3.6.1.15 | - | -
rxn00366_c0: CDP phosphohydrolase | H2O + CDP => Phosphate + 2 H+ + CMP | cytosol | 3.6.1.6 | - | -
rxn00412_c0: UTP:L-glutamine amido-ligase (ADP-forming) | H2O + ATP + L-Glutamine + UTP => Phosphate + 2 H+ + ADP + L-Glutamate + CTP | cytosol | 6.3.4.2 | AP019716_1_401 | -
rxn00436_c0: Thiamin diphosphate phosphohydrolase | H2O + TPP => Phosphate + 2 H+ + Thiamine phosphate | cytosol | 3.6.1.15 | - | -
rxn00513_c0: ITP phosphohydrolase | H2O + ITP => Phosphate + H+ + IDP | cytosol | 3.6.1.15 | - | -
rxn00706_c0: IDP phosphohydrolase | H2O + IDP => Phosphate + 2 H+ + IMP | cytosol | 3.6.1.6 | - | -
rxn01666_c0: NTP phosphohydrolase | H2O + NTP => Phosphate + H+ + NDP | cytosol | 3.6.1.15 | - | -
rxn01677_c0: dUTP nucleotidohydrolase | H2O + dUTP => Phosphate + H+ + dUDP | cytosol | 3.6.1.15 | - | -
rxn09011_c0: nucleoside-triphosphatase (dITP) | H2O + dITP => Phosphate + H+ + dIDP | cytosol | 3.6.1.15 | - | -
rxn09012_c0: nucleoside-triphosphatase (XTP) | H2O + XTP => Phosphate + H+ + XDP | cytosol | 3.6.1.15 | - | -
rxn09516_c0: nucleoside triphosphate phosphohydrolase | H2O + dGTP => Phosphate + H+ + dGDP | cytosol | 3.6.1.15 | - | -
rxn09517_c0: NDPase | H2O + dGDP => Phosphate + 2 H+ + dGMP | cytosol | 3.6.1.6 | - | -
rxn10583_c0: nucleoside triphosphate phosphohydrolase | H2O + dATP => Phosphate + H+ + dADP | cytosol | 3.6.1.15 | - | -
rxn10584_c0: nucleoside triphosphate phosphohydrolase | H2O + dCTP => Phosphate + H+ + dCDP | cytosol | 3.6.1.15 | - | -
rxn01221_c0: dCDP nucleotidohydrolase | H2O + dCDP => Phosphate + 2 H+ + dCMP | cytosol | 3.6.1.9, 3.6.1.12, 3.6.1.65 | AP019716_1_471 | -
rxn38189_c0: NUCLEOSIDE-TRIPHOSPHATASE-RXN | H2O + TTP => Phosphate + H+ + dTDP | cytosol | 3.6.1.15 | - | -
rxn01511_c0: dTDP phosphohydrolase | H2O + dTDP => Phosphate + 2 H+ + dTMP | cytosol | 3.6.1.6 | - | -

Genes: AP019716_1_1082, AP019716_1_420, AP019716_1_1766, AP019716_1_2068, AP019716_1_2132, AP019716_1_2152, AP019716_1_2362, AP019716_1_2780, AP019716_1_2975, AP019716_1_3200, AP019716_1_736, AP019717_1_501, AP019717_1_607, AP019717_1_76, AP019717_1_78, AP019716_1_401, AP019716_1_471